One subsystem of BP (cumbof/muODE), a genome-scale metabolic model of an organism or community that the file does not name: 41 reactions and 7 genes.

1. L-Leucine:2-oxoglutarate aminotransferase, EC 2.6.1.42
   2-Oxoglutarate + L-Leucine <-> L-Glutamate + 4MOP  (cytosol)
   Genes: ABXX02000003_1_161

2. L-Valine:2-oxoglutarate aminotransferase, EC 2.6.1.42
   2-Oxoglutarate + L-Valine <-> L-Glutamate + 3-Methyl-2-oxobutanoate  (cytosol)
   Genes: ABXX02000003_1_161

3. L-Isoleucine:2-oxoglutarate aminotransferase, EC 2.6.1.42
   2-Oxoglutarate + L-Isoleucine <-> L-Glutamate + 3MOP  (cytosol)
   Genes: ABXX02000003_1_161

4. Butyryl-[acyl-carrier protein]:malonyl-CoA C-acyltransferase(decarboxylating, oxoacyl- and enoyl-reducing), EC 2.3.1.85, 2.3.1.86
   H+ + NADH + But-2-enoyl-[acyl-carrier protein] -> NAD + Butyryl-ACP  (cytosol)
   Genes: ABXX02000001_1_355 or ABXX02000003_1_138 or ABXX02000003_1_200 or ABXX02000003_1_322 or ABXX02000005_1_97

5. butyryl-[acyl-carrier protein]:malonyl-[acyl-carrier-protein] C-acyltransferase (decarboxylating), EC 2.3.1.85, 2.3.1.86
   H+ + Butyryl-ACP + Malonyl-acyl-carrierprotein- -> CO2 + 3-Oxohexanoyl-[acp] + ACP  (cytosol)
   Genes: ABXX02000003_1_138 or ABXX02000003_1_200 or ABXX02000003_1_322 or ABXX02000005_1_97

6. (3R)-3-Hydroxyhexanoyl-[acyl-carrier-protein]:NADP+ oxidoreductase, EC 2.3.1.85, 2.3.1.86
   NADP + D-3-Hydroxyhexanoyl-[acp] <-> H+ + NADPH + 3-Oxohexanoyl-[acp]  (cytosol)
   Genes: ABXX02000001_1_355 or ABXX02000003_1_138 or ABXX02000003_1_200 or ABXX02000003_1_322 or ABXX02000005_1_97

7. Dodecanoyl-[acyl-carrier protein]:malonyl-CoA C-acyltransferase(decarboxylating, oxoacyl- and enoyl-reducing), EC 2.3.1.85, 2.3.1.86
   H+ + NADH + (2E)-Dodecenoyl-[acp] -> NAD + Dodecanoyl-ACP  (cytosol)
   Genes: ABXX02000001_1_355 or ABXX02000003_1_138 or ABXX02000003_1_200 or ABXX02000003_1_322 or ABXX02000005_1_97

8. dodecanoyl-[acyl-carrier-protein]:malonyl-[acyl-carrier-protein] C-acyltransferase (decarboxylating), EC 2.3.1.85, 2.3.1.86
   H+ + Dodecanoyl-ACP + Malonyl-acyl-carrierprotein- -> CO2 + 3-oxotetradecanoyl-acp + ACP  (cytosol)
   Genes: ABXX02000003_1_138 or ABXX02000003_1_200 or ABXX02000003_1_322 or ABXX02000005_1_97

9. (3R)-3-Hydroxytetradecanoyl-[acyl-carrier-protein]:NADP+ oxidoreductase, EC 2.3.1.85, 2.3.1.86
   NADP + HMA <-> H+ + NADPH + 3-oxotetradecanoyl-acp  (cytosol)
   Genes: ABXX02000001_1_355 or ABXX02000003_1_138 or ABXX02000003_1_200 or ABXX02000003_1_322 or ABXX02000005_1_97

10. Dodecanoyl-[acyl-carrier-protein] hydrolase, EC 3.1.2.21
   H2O + Dodecanoyl-ACP -> H+ + ACP + ddca  (cytosol)
   Genes: ABXX02000002_1_415

11. (3R)-3-Hydroxybutanoyl-[acyl-carrier-protein] hydro-lyase, EC 2.3.1.85, 2.3.1.86
   D-3-Hydroxyhexanoyl-[acp] <-> H2O + (2E)-Hexenoyl-[acp]  (cytosol)
   Genes: ABXX02000001_1_355 or ABXX02000003_1_138 or ABXX02000003_1_200 or ABXX02000003_1_322 or ABXX02000005_1_97

12. Hexanoyl-[acyl-carrier protein]:malonyl-CoA C-acyltransferase(decarboxylating, oxoacyl- and enoyl-reducing), EC 2.3.1.85, 2.3.1.86
   H+ + NADH + (2E)-Hexenoyl-[acp] -> NAD + Hexanoyl-ACP  (cytosol)
   Genes: ABXX02000001_1_355 or ABXX02000003_1_138 or ABXX02000003_1_200 or ABXX02000003_1_322 or ABXX02000005_1_97

13. hexanoyl-[acyl-carrier protein]:malonyl-[acyl-carrier-protein] C-acyltransferase (decarboxylating), EC 2.3.1.85, 2.3.1.86
   H+ + Hexanoyl-ACP + Malonyl-acyl-carrierprotein- -> CO2 + 3-oxooctanoyl-acp + ACP  (cytosol)
   Genes: ABXX02000003_1_138 or ABXX02000003_1_200 or ABXX02000003_1_322 or ABXX02000005_1_97

14. (3R)-3-Hydroxyoctanoyl-[acyl-carrier-protein]:NADP+ oxidoreductase, EC 2.3.1.85, 2.3.1.86
   NADP + (R)-3-Hydroxyoctanoyl-[acyl-carrier protein] <-> H+ + NADPH + 3-oxooctanoyl-acp  (cytosol)
   Genes: ABXX02000001_1_355 or ABXX02000003_1_138 or ABXX02000003_1_200 or ABXX02000003_1_322 or ABXX02000005_1_97

15. Hexanoyl-[acyl-carrier protein]:oxoacyl- and enoyl-reducing and thioester-hydrolysing), EC 2.3.1.85, 2.3.1.86
   H+ + NADPH + (2E)-Hexenoyl-[acp] -> NADP + Hexanoyl-ACP  (cytosol)
   Genes: ABXX02000001_1_355 or ABXX02000003_1_138 or ABXX02000003_1_200 or ABXX02000003_1_322 or ABXX02000005_1_97

16. (3R)-3-Hydroxypalmitoyl-[acyl-carrier-protein] hydro-lyase, EC 2.3.1.85, 2.3.1.86
   R-3-hydroxypalmitoyl-acyl-carrierprotein- <-> H2O + (2E)-Hexadecenoyl-[acp]  (cytosol)
   Genes: ABXX02000001_1_355 or ABXX02000003_1_138 or ABXX02000003_1_200 or ABXX02000003_1_322 or ABXX02000005_1_97

17. Hexadecanoyl-[acyl-carrier protein]:malonyl-CoA C-acyltransferase(decarboxylating, oxoacyl- and enoyl-reducing), EC 2.3.1.85, 2.3.1.86
   H+ + NADH + (2E)-Hexadecenoyl-[acp] -> NAD + hexadecanoyl-acp  (cytosol)
   Genes: ABXX02000001_1_355 or ABXX02000003_1_138 or ABXX02000003_1_200 or ABXX02000003_1_322 or ABXX02000005_1_97

18. Hexadecanoyl-[acyl-carrier protein:malonyl-CoA C-acyltransferase(decarboxylating, oxoacyl- and enoyl-reducing and thioester-hydrolysing), EC 2.3.1.85, 2.3.1.86
   H+ + NADPH + (2E)-Hexadecenoyl-[acp] -> NADP + hexadecanoyl-acp  (cytosol)
   Genes: ABXX02000001_1_355 or ABXX02000003_1_138 or ABXX02000003_1_200 or ABXX02000003_1_322 or ABXX02000005_1_97

19. (3R)-3-Hydroxybutanoyl-[acyl-carrier-protein] hydro-lyase, EC 2.3.1.85, 2.3.1.86
   (R)-3-Hydroxyoctanoyl-[acyl-carrier protein] -> H2O + (2E)-Octenoyl-[acp]  (cytosol)
   Genes: ABXX02000001_1_355 or ABXX02000003_1_138 or ABXX02000003_1_200 or ABXX02000003_1_322 or ABXX02000005_1_97

20. Octanoyl-[acyl-carrier protein]:malonyl-CoA C-acyltransferase(decarboxylating, oxoacyl- and enoyl-reducing), EC 2.3.1.85, 2.3.1.86
   H+ + NADH + (2E)-Octenoyl-[acp] -> NAD + Octanoyl-ACP  (cytosol)
   Genes: ABXX02000001_1_355 or ABXX02000003_1_138 or ABXX02000003_1_200 or ABXX02000003_1_322 or ABXX02000005_1_97

21. Octanoyl-[acyl-carrier protein]:malonyl-[acyl-carrier-protein] C-acyltransferase (decarboxylating), EC 2.3.1.85, 2.3.1.86
   H+ + Octanoyl-ACP + Malonyl-acyl-carrierprotein- -> CO2 + 3-oxodecanoyl-acp + ACP  (cytosol)
   Genes: ABXX02000003_1_138 or ABXX02000003_1_200 or ABXX02000003_1_322 or ABXX02000005_1_97

22. (3R)-3-Hydroxydecanoyl-[acyl-carrier-protein]:NADP+ oxidoreductase, EC 2.3.1.85, 2.3.1.86
   H+ + NADPH + 3-oxodecanoyl-acp -> NADP + (R)-3-Hydroxydecanoyl-[acyl-carrier protein]  (cytosol)
   Genes: ABXX02000001_1_355 or ABXX02000003_1_138 or ABXX02000003_1_200 or ABXX02000003_1_322 or ABXX02000005_1_97

23. (3R)-3-Hydroxybutanoyl-[acyl-carrier-protein] hydro-lyase, EC 2.3.1.85, 2.3.1.86
   (R)-3-Hydroxydecanoyl-[acyl-carrier protein] <-> H2O + (2E)-Decenoyl-[acp]  (cytosol)
   Genes: ABXX02000001_1_355 or ABXX02000003_1_138 or ABXX02000003_1_200 or ABXX02000003_1_322 or ABXX02000005_1_97

24. Decanoyl-[acyl-carrier protein]:malonyl-CoA C-acyltransferase(decarboxylating, oxoacyl- and enoyl-reducing), EC 2.3.1.85, 2.3.1.86
   H+ + NADH + (2E)-Decenoyl-[acp] -> NAD + Decanoyl-ACP  (cytosol)
   Genes: ABXX02000001_1_355 or ABXX02000003_1_138 or ABXX02000003_1_200 or ABXX02000003_1_322 or ABXX02000005_1_97

25. Decanoyl-[acyl-carrier protein]:malonyl-[acyl-carrier-protein] C-acyltransferase (decarboxylating), EC 2.3.1.85, 2.3.1.86
   H+ + Decanoyl-ACP + Malonyl-acyl-carrierprotein- -> CO2 + 3-oxododecanoyl-acp + ACP  (cytosol)
   Genes: ABXX02000003_1_138 or ABXX02000003_1_200 or ABXX02000003_1_322 or ABXX02000005_1_97

26. (3R)-3-Hydroxydodecanoyl-[acyl-carrier-protein]:NADP+ oxidoreductase, EC 2.3.1.85, 2.3.1.86
   NADP + D-3-Hydroxydodecanoyl-[acp] <-> H+ + NADPH + 3-oxododecanoyl-acp  (cytosol)
   Genes: ABXX02000001_1_355 or ABXX02000003_1_138 or ABXX02000003_1_200 or ABXX02000003_1_322 or ABXX02000005_1_97

27. fatty-acyl-ACP hydrolase, EC 3.1.2.14
   H2O + Decanoyl-ACP -> H+ + ACP + Decanoate  (cytosol)

28. Decanoyl-[acyl-carrier protein]:malonyl-CoA C-acyltransferase(decarboxylating, oxoacyl- and enoyl-reducing and thioester-hydrolysing), EC 2.3.1.85, 2.3.1.86
   H+ + NADPH + (2E)-Decenoyl-[acp] -> NADP + Decanoyl-ACP  (cytosol)
   Genes: ABXX02000001_1_355 or ABXX02000003_1_138 or ABXX02000003_1_200 or ABXX02000003_1_322 or ABXX02000005_1_97

29. fatty-acyl-ACP hydrolase, EC 3.1.2.14
   H2O + Octanoyl-ACP -> H+ + ACP + octanoate  (cytosol)

30. Octanoyl-[acyl-carrier protein]:malonyl-CoA C-acyltransferase(decarboxylating, oxoacyl- and enoyl-reducing and thioester-hydrolysing), EC 2.3.1.85, 2.3.1.86
   H+ + NADPH + (2E)-Octenoyl-[acp] -> NADP + Octanoyl-ACP  (cytosol)
   Genes: ABXX02000001_1_355 or ABXX02000003_1_138 or ABXX02000003_1_200 or ABXX02000003_1_322 or ABXX02000005_1_97

31. (3R)-3-Hydroxypalmitoyl-[acyl-carrier-protein] hydro-lyase, EC 2.3.1.85, 2.3.1.86
   HMA <-> H2O + (2E)-Tetradecenoyl-[acp]  (cytosol)
   Genes: ABXX02000001_1_355 or ABXX02000003_1_138 or ABXX02000003_1_200 or ABXX02000003_1_322 or ABXX02000005_1_97

32. Tetradecanoyl-[acyl-carrier protein]:malonyl-CoA C-acyltransferase(decarboxylating, oxoacyl- and enoyl-reducing), EC 2.3.1.85, 2.3.1.86
   H+ + NADH + (2E)-Tetradecenoyl-[acp] -> NAD + Myristoyl-ACP  (cytosol)
   Genes: ABXX02000001_1_355 or ABXX02000003_1_138 or ABXX02000003_1_200 or ABXX02000003_1_322 or ABXX02000005_1_97

33. Tetradecanoyl-[acyl-carrier protein]:malonyl-[acyl-carrier-protein] C-acyltransferase (decarboxylating), EC 2.3.1.85, 2.3.1.86
   H+ + Myristoyl-ACP + Malonyl-acyl-carrierprotein- -> CO2 + 3-oxohexadecanoyl-acp + ACP  (cytosol)
   Genes: ABXX02000003_1_138 or ABXX02000003_1_200 or ABXX02000003_1_322 or ABXX02000005_1_97

34. (3R)-3-Hydroxypalmitoyl-[acyl-carrier-protein]:NADP+ oxidoreductase, EC 2.3.1.85, 2.3.1.86
   NADP + R-3-hydroxypalmitoyl-acyl-carrierprotein- <-> H+ + NADPH + 3-oxohexadecanoyl-acp  (cytosol)
   Genes: ABXX02000001_1_355 or ABXX02000003_1_138 or ABXX02000003_1_200 or ABXX02000003_1_322 or ABXX02000005_1_97

35. fatty-acyl-ACP hydrolase, EC 3.1.2.14
   H2O + Myristoyl-ACP -> H+ + ACP + Myristic acid  (cytosol)

36. Tetradecanoyl-[acyl-carrier protein]:malonyl-CoA C-acyltransferase(decarboxylating, oxoacyl- and enoyl-reducing and thioester-hydrolysing), EC 2.3.1.85, 2.3.1.86
   H+ + NADPH + (2E)-Tetradecenoyl-[acp] -> NADP + Myristoyl-ACP  (cytosol)
   Genes: ABXX02000001_1_355 or ABXX02000003_1_138 or ABXX02000003_1_200 or ABXX02000003_1_322 or ABXX02000005_1_97

37. (3R)-3-Hydroxybutanoyl-[acyl-carrier protein]:NADP+ oxidoreductase, EC 2.3.1.85, 2.3.1.86
   NADP + (R)-3-Hydroxybutanoyl-[acyl-carrier protein] <-> H+ + NADPH + Acetoacetyl-ACP  (cytosol)
   Genes: ABXX02000001_1_355 or ABXX02000003_1_138 or ABXX02000003_1_200 or ABXX02000003_1_322 or ABXX02000005_1_97

38. Acyl-[acyl-carrier-protein]:malonyl-[acyl-carrier-protein] C-acyltransferase (decarboxylating), EC 2.3.1.85, 2.3.1.86
   H+ + Malonyl-acyl-carrierprotein- + Acetyl-ACP -> CO2 + Acetoacetyl-ACP + ACP  (cytosol)
   Genes: ABXX02000003_1_138 or ABXX02000003_1_200 or ABXX02000003_1_322 or ABXX02000005_1_97

39. Dodecanoyl-[acyl-carrier protein]: malonyl-CoA C-acyltransferase(decarboxylating, oxoacyl- and enoyl-reducing and thioester-hydrolysing), EC 2.3.1.85, 2.3.1.86
   H+ + NADPH + (2E)-Dodecenoyl-[acp] -> NADP + Dodecanoyl-ACP  (cytosol)
   Genes: ABXX02000001_1_355 or ABXX02000003_1_138 or ABXX02000003_1_200 or ABXX02000003_1_322 or ABXX02000005_1_97

40. fatty-acyl-ACP hydrolase, EC 3.1.2.14
   H2O + Octadecanoyl-ACP -> H+ + ACP + ocdca  (cytosol)

41. RXN-9548, EC 3.1.2.14
   H2O + Stearoyl-[acyl-carrier protein] -> H+ + ACP + ocdca  (cytosol)

Subsystem: even iso-branched-chain fatty acid biosynthesis